One subsystem of SRR9275469.asm1 (Gibbons-Lab/2021_microbiome_course_data), a genome-scale metabolic model of an organism or community that the file does not name: 5 reactions and 7 genes.
The model file names no subsystems; reactions are grouped by the subsystem or pathway that their identifiers have in BiGG, VMH, KEGG or MetaCyc, so a group may be only a fragment of its pathway.

- Crotonoyl-CoA + H+ + NADH => Butanoyl-CoA + NAD+ in the cytosol. Acyl-CoA dehydrogenase (butanoyl-CoA) (EC 1.3.1.44, 1.3.1.9, 1.3.99.2), encoded by k141_32_59.
- H+ + Trans-Hex-2-enoyl-CoA + NADH <=> Hexanoyl-CoA (n-C6:0CoA) + NAD+ in the cytosol. Acyl-CoA dehydrogenase (hexanoyl-CoA) (EC 1.3.1.44), encoded by k141_32_59.
- NAD+ + Octanoyl-CoA (n-C8:0CoA) <=> H+ + NADH + Trans-Oct-2-enoyl-CoA in the cytosol. Acyl-CoA dehydrogenase (octanoyl-CoA) (EC 1.3.99.3), encoded by k141_32_59.
- ATP + CoA + Tetradecanoate (n-C14:0) => AMP + Diphosphate + Tetradecanoyl-CoA (n-C14:0CoA) in the cytosol. Fatty acid  CoA ligase  tetradecanoate, encoded by k141_122_13 or k141_143_219 or k141_33_112 or k141_38_24 or k141_40_32 or k141_58_88.
- NAD+ + Tetradecanoyl-CoA (n-C14:0CoA) <=> H+ + NADH + Trans-Tetradec-2-enoyl-CoA in the cytosol. Acyl-CoA dehydrogenase (tetradecanoyl-CoA) (EC 1.3.99.3), encoded by k141_32_59.

Genes: k141_32_59, k141_122_13, k141_143_219, k141_33_112, k141_38_24, k141_40_32, k141_58_88

Subsystem: Fatty Acid Degradation